A KEGG organism pathway
Organism: Polynucleobacter yangtzensis (Prokaryotes > Bacteria > Betaproteobacteria > Polynucleobacter)
Genes are placed on KEGG's reference pathway by orthology. The organism may not use every step.

[Reaction sequence 1]
1) ADP => dADP. dADP + Thioredoxin disulfide + H2O <=> Thioredoxin + ADP (R02017, EC 1.17.4.1). Catalysed by ribonucleoside-diphosphate reductase alpha chain: nrdA (PKF023_02130); ribonucleoside-diphosphate reductase beta chain: nrdB (PKF023_02140).
2) dADP <=> dATP. ATP + dADP <=> ADP + dATP (R01137, EC 2.7.4.6). Catalysed by nucleoside-diphosphate kinase: ndk (PKF023_07290).
3) New starting compound: GDP => dGDP. dGDP + Thioredoxin disulfide + H2O <=> GDP + Thioredoxin (R02019, EC 1.17.4.1). Catalysed by ribonucleoside-diphosphate reductase alpha chain: nrdA; ribonucleoside-diphosphate reductase beta chain: nrdB.
4) dGDP <=> dGTP. ATP + dGDP <=> ADP + dGTP (R01857, EC 2.7.4.6). Catalysed by nucleoside-diphosphate kinase: ndk.
5) New starting compound: CDP => dCDP. dCDP + Thioredoxin disulfide + H2O <=> Thioredoxin + CDP (R02024, EC 1.17.4.1). Catalysed by ribonucleoside-diphosphate reductase alpha chain: nrdA; ribonucleoside-diphosphate reductase beta chain: nrdB.
6) dCDP <=> dCTP. ATP + dCDP <=> ADP + dCTP (R02326, EC 2.7.4.6). Catalysed by nucleoside-diphosphate kinase: ndk.
7) New starting compound: UDP <=> dUDP. dUDP + Thioredoxin disulfide + H2O <=> Thioredoxin + UDP (R02018, EC 1.17.4.1). Catalysed by ribonucleoside-diphosphate reductase alpha chain: nrdA; ribonucleoside-diphosphate reductase beta chain: nrdB.
8) dUDP <=> dUTP. ATP + dUDP <=> ADP + dUTP (R02331, EC 2.7.4.6). Catalysed by nucleoside-diphosphate kinase: ndk.

[Reaction sequence 2]
1) UDP <=> dUDP. Reaction R02018 (nrdA, nrdB), as in step 7 of reaction sequence 1.
2) dUDP <=> dUTP. Reaction R02331 (ndk), as in step 8 of reaction sequence 1.
3) dUTP => dUMP. dUTP + H2O <=> dUMP + Diphosphate (R02100, EC 3.6.1.23). Catalysed by dUTP diphosphatase: dnaS (PKF023_15930).
4) dUMP => dTMP. dUMP + 5,10-Methylenetetrahydrofolate <=> Dihydrofolate + dTMP (R02101, EC 2.1.1.45). Catalysed by thymidylate synthase: thyA (PKF023_04290).
5) dTMP => dTDP. ATP + dTMP <=> ADP + dTDP (R02094, EC 2.7.4.9). Catalysed by dTMP kinase: tmk (PKF023_09910).
6) dTDP <=> dTTP. ATP + dTDP <=> ADP + dTTP (R02093, EC 2.7.4.6). Catalysed by nucleoside-diphosphate kinase: ndk.

[Reaction sequence 3]
1) IMP => Xanthosine 5'-phosphate. IMP + NAD+ + H2O <=> Xanthosine 5'-phosphate + NADH + H+ (R01130, EC 1.1.1.205). Catalysed by IMP dehydrogenase: guaB (PKF023_05880).
2) Xanthosine 5'-phosphate => GMP. ATP + Xanthosine 5'-phosphate + Ammonia <=> AMP + Diphosphate + GMP (R01230, EC 6.3.5.2). Catalysed by GMP synthase (glutamine-hydrolysing): guaA (PKF023_05890). Alternatively: ATP + Xanthosine 5'-phosphate + L-Glutamine + H2O <=> AMP + Diphosphate + GMP + L-Glutamate (R01231, EC 6.3.5.2). Catalysed by GMP synthase (glutamine-hydrolysing): guaA.
3) GMP <=> GDP. ATP + GMP <=> ADP + GDP (R00332, EC 2.7.4.8). Catalysed by guanylate kinase: gmk (PKF023_10780).
4) GDP <=> GTP. ATP + GDP <=> ADP + GTP (R00330, EC 2.7.4.6). Catalysed by nucleoside-diphosphate kinase: ndk.

[Reaction sequence 4]
1) UMP <=> UDP. ATP + UMP <=> ADP + UDP (R00158, EC 2.7.4.22). Catalysed by uridylate kinase: pyrH (PKF023_05650).
2) UDP <=> UTP. ATP + UDP <=> ADP + UTP (R00156, EC 2.7.4.6). Catalysed by nucleoside-diphosphate kinase: ndk.
3) UTP => CTP. ATP + UTP + Ammonia <=> ADP + Orthophosphate + CTP (R00571, EC 6.3.4.2). Catalysed by CTP synthase: pyrG (PKF023_09760). Alternatively: ATP + UTP + L-Glutamine + H2O <=> ADP + Orthophosphate + CTP + L-Glutamate (R00573, EC 6.3.4.2). Catalysed by CTP synthase: pyrG.
4) CTP <=> CDP. ATP + CDP <=> ADP + CTP (R00570, EC 2.7.4.6). Catalysed by nucleoside-diphosphate kinase: ndk.

[Reaction sequence 5]
1) IMP => N6-(1,2-Dicarboxyethyl)-AMP. GTP + IMP + L-Aspartate <=> GDP + Orthophosphate + N6-(1,2-Dicarboxyethyl)-AMP (R01135, EC 6.3.4.4). Catalysed by adenylosuccinate synthase: purA (PKF023_07410).
2) N6-(1,2-Dicarboxyethyl)-AMP => AMP. N6-(1,2-Dicarboxyethyl)-AMP <=> Fumarate + AMP (R01083, EC 4.3.2.2). Catalysed by adenylosuccinate lyase: purB (PKF023_16410).
3) AMP <=> ADP. ATP + AMP <=> 2 ADP (R00127, EC 2.7.4.3). Catalysed by adenylate kinase: adk (PKF023_02950).
4) ADP <=> ATP. ATP + NDP <=> ADP + Nucleoside triphosphate (R00331, EC 2.7.4.6). Catalysed by nucleoside-diphosphate kinase: ndk.

[Reaction sequence 6 (genes listed for only part of it)]
1) AMP => IMP. Reaction R00181. No gene is listed for this step.
2) IMP => Inosine. IMP + H2O <=> Inosine + Orthophosphate (R01126, EC 3.1.3.5). Catalysed by 5'-nucleotidase: PKF023_17550; 5'/3'-nucleotidase: surE (PKF023_07230).
3) From the substrate of step 1: AMP => Adenosine. AMP + H2O <=> Adenosine + Orthophosphate (R00183, EC 3.1.3.5). Catalysed by 5'-nucleotidase: PKF023_17550; 5'/3'-nucleotidase: surE.
4) Adenosine => Inosine. Adenosine + H2O <=> Inosine + Ammonia (R01560, EC 3.5.4.4). Catalysed by purine-nucleoside/S-methyl-5'-thioadenosine phosphorylase / adenosine deaminase: PKF023_09560.
5) Inosine <=> Hypoxanthine. Inosine + Orthophosphate <=> Hypoxanthine + alpha-D-Ribose 1-phosphate (R01863, EC 2.4.2.1). Catalysed by purine-nucleoside/S-methyl-5'-thioadenosine phosphorylase / adenosine deaminase: PKF023_09560; purine/pyrimidine-nucleoside phosphorylase: PKF023_15990.
6) Hypoxanthine => Xanthine. Reaction R01768 or R01769. No gene is listed for this step.
7) Xanthine => Urate. Reaction R02103 or R02107. No gene is listed for this step.

[Reaction sequence 7 (genes listed for only part of it)]
1) GMP => Guanosine. GMP + H2O <=> Guanosine + Orthophosphate (R01227, EC 3.1.3.5). Catalysed by 5'-nucleotidase: PKF023_17550; 5'/3'-nucleotidase: surE.
2) Guanosine <=> Guanine. Guanosine + Orthophosphate <=> Guanine + alpha-D-Ribose 1-phosphate (R02147, EC 2.4.2.1). Catalysed by purine-nucleoside/S-methyl-5'-thioadenosine phosphorylase / adenosine deaminase: PKF023_09560; purine/pyrimidine-nucleoside phosphorylase: PKF023_15990.
3) Guanine => Xanthine. Reaction R01676. No gene is listed for this step.
4) Xanthine => Urate. Reaction R02103 or R02107. No gene is listed for this step.

[Further reactions]
Adenine <=> AMP. AMP + Diphosphate <=> Adenine + 5-Phospho-alpha-D-ribose 1-diphosphate (R00190, EC 2.4.2.7). Catalysed by adenine phosphoribosyltransferase: apt (PKF023_09050).
dGMP => Deoxyguanosine. dGMP + H2O <=> Deoxyguanosine + Orthophosphate (R01968, EC 3.1.3.5). Catalysed by 5'-nucleotidase: PKF023_17550; 5'/3'-nucleotidase: surE.
dGMP <=> dGDP. ATP + dGMP <=> ADP + dGDP (R02090, EC 2.7.4.8). Catalysed by guanylate kinase: gmk.
Uracil => UMP. UMP + Diphosphate <=> Uracil + 5-Phospho-alpha-D-ribose 1-diphosphate (R00966, EC 2.4.2.9). Catalysed by pyrimidine operon attenuation protein / uracil phosphoribosyltransferase: pyrR (PKF023_02540).
UMP => Uridine. UMP + H2O <=> Uridine + Orthophosphate (R00963, EC 3.1.3.5). Catalysed by 5'-nucleotidase: PKF023_17550; 5'/3'-nucleotidase: surE.
Uridine <=> Uracil. Uridine + Orthophosphate <=> Uracil + alpha-D-Ribose 1-phosphate (R01876, EC 2.4.2.2). Catalysed by purine/pyrimidine-nucleoside phosphorylase: PKF023_15990.
CMP => Cytidine. CMP + H2O <=> Cytidine + Orthophosphate (R00511, EC 3.1.3.5). Catalysed by 5'-nucleotidase: PKF023_17550; 5'/3'-nucleotidase: surE.
CMP <=> CDP. ATP + CMP <=> ADP + CDP (R00512, EC 2.7.4.25). Catalysed by CMP/dCMP kinase: cmk (PKF023_14370).
Cytidine <=> Cytosine. Cytidine + Orthophosphate <=> Cytosine + alpha-D-Ribose 1-phosphate (R02296, EC 2.4.2.2). Catalysed by purine/pyrimidine-nucleoside phosphorylase: PKF023_15990.
dUMP => dUDP. ATP + dUMP <=> ADP + dUDP (R02098, EC 2.7.4.9). Catalysed by dTMP kinase: tmk.
dUMP => Deoxyuridine. dUMP + H2O <=> Deoxyuridine + Orthophosphate (R02102, EC 3.1.3.5). Catalysed by 5'-nucleotidase: PKF023_17550; 5'/3'-nucleotidase: surE.
dCMP => Deoxycytidine. dCMP + H2O <=> Deoxycytidine + Orthophosphate (R01664, EC 3.1.3.5). Catalysed by 5'-nucleotidase: PKF023_17550; 5'/3'-nucleotidase: surE.
dCMP <=> dCDP. ATP + dCMP <=> ADP + dCDP (R01665, EC 2.7.4.25). Catalysed by CMP/dCMP kinase: cmk.
dCTP => dUTP. dCTP + H2O <=> dUTP + Ammonia (R02325, EC 3.5.4.13). Catalysed by dCTP deaminase: dcd (PKF023_12750).
dTMP => Thymidine. dTMP + H2O <=> Thymidine + Orthophosphate (R01569, EC 3.1.3.5). Catalysed by 5'-nucleotidase: PKF023_17550; 5'/3'-nucleotidase: surE.
Thymidine <=> Thymine. Thymidine + Orthophosphate <=> Thymine + 2-Deoxy-D-ribose 1-phosphate (R01570, EC 2.4.2.2). Catalysed by purine/pyrimidine-nucleoside phosphorylase: PKF023_15990.
dTTP => dTMP. dTTP + H2O <=> dTMP + Diphosphate (R11323, EC 3.6.1.-). Catalysed by nucleoside triphosphate pyrophosphatase: PKF023_13080.
Adenosine <=> AMP. ATP + Adenosine <=> ADP + AMP (R00185, EC 2.7.1.20). Catalysed by adenosine kinase: PKF023_02160.
Adenosine <=> Adenine. Adenosine + Orthophosphate <=> Adenine + alpha-D-Ribose 1-phosphate (R01561, EC 2.4.2.1). Catalysed by purine-nucleoside/S-methyl-5'-thioadenosine phosphorylase / adenosine deaminase: PKF023_09560; purine/pyrimidine-nucleoside phosphorylase: PKF023_15990.
Xanthosine 5'-phosphate => Xanthosine. Xanthosine 5'-phosphate + H2O <=> Xanthosine + Orthophosphate (R02719, EC 3.1.3.5). Catalysed by 5'-nucleotidase: PKF023_17550; 5'/3'-nucleotidase: surE.
Xanthosine <=> Xanthine. Xanthosine + Orthophosphate <=> Xanthine + alpha-D-Ribose 1-phosphate (R02297, EC 2.4.2.1). Catalysed by purine/pyrimidine-nucleoside phosphorylase: PKF023_15990.
UTP => UMP. UTP + H2O <=> UMP + Diphosphate (R00662, EC 3.6.1.-). Catalysed by nucleoside triphosphate pyrophosphatase: PKF023_13080.
CTP => CMP. CTP + H2O <=> CMP + Diphosphate (R00515, EC 3.6.1.-). Catalysed by nucleoside triphosphate pyrophosphatase: PKF023_13080.
XTP => Xanthosine 5'-phosphate. XTP + H2O <=> Xanthosine 5'-phosphate + Diphosphate (R02720, EC 3.6.1.66). Catalysed by XTP/dITP diphosphohydrolase: PKF023_10810.
dIDP <=> dITP. ATP + dIDP <=> ADP + dITP (R03530, EC 2.7.4.6). Catalysed by nucleoside-diphosphate kinase: ndk.
dITP => 2'-Deoxyinosine 5'-phosphate. dITP + H2O <=> 2'-Deoxyinosine 5'-phosphate + Diphosphate (R03531, EC 3.6.1.66). Catalysed by XTP/dITP diphosphohydrolase: PKF023_10810.
2'-Deoxyinosine 5'-phosphate => Deoxyinosine. 2'-Deoxyinosine 5'-phosphate + H2O <=> Deoxyinosine + Orthophosphate (R12958, EC 3.1.3.5). Catalysed by 5'-nucleotidase: PKF023_17550; 5'/3'-nucleotidase: surE.
IDP <=> ITP. ATP + IDP <=> ADP + ITP (R00722, EC 2.7.4.6). Catalysed by nucleoside-diphosphate kinase: ndk.
dAMP <=> dADP. ATP + dAMP <=> ADP + dADP (R01547, EC 2.7.4.3). Catalysed by adenylate kinase: adk.
dAMP => Deoxyadenosine. dAMP + H2O <=> Deoxyadenosine + Orthophosphate (R02088, EC 3.1.3.5). Catalysed by 5'-nucleotidase: PKF023_17550; 5'/3'-nucleotidase: surE.

Name of this pathway: Nucleotide metabolism - Polynucleobacter yangtzensis
KEGG pathway pyt01232
Class: Pathway map

[Modules complete in this genome]
Adenine ribonucleotide biosynthesis, IMP => ADP,ATP (M00049)
Guanine ribonucleotide biosynthesis, IMP => GDP,GTP (M00050)
Pyrimidine ribonucleotide biosynthesis, UMP => UDP/UTP,CDP/CTP (M00052)
Deoxyribonucleotide biosynthesis, ADP/GDP/CDP/UDP => dATP/dGTP/dCTP/dUTP (M00053)
Pyrimidine deoxyribonucleotide biosynthesis, UDP => dTTP (M00938)
